Cholesterol metabolism in Streptococcus agalactiae ILRI005
Subsystem of AGORA2 Streptococcus agalactiae ILRI005, a genome-scale metabolic model of Streptococcus agalactiae ILRI005, version 2.01. It holds 4 reactions and 4 genes.

- Dimethylallyl diphosphate + Isopentenyl diphosphate => Geranyl diphosphate + Diphosphate in the cytosol. Dimethylallyltranstransferase (EC 2.5.1.1), encoded by unknown genes and MSA_RS02935 and unknown gene.
- Geranyl diphosphate + Isopentenyl diphosphate => Farnesyl diphosphate + Diphosphate in the cytosol. Geranyltranstransferase (EC 2.5.1.10), encoded by (unknown gene and MSA_RS02935 and unknown genes or MSA_RS02935.
- Farnesyl diphosphate + Isopentenyl diphosphate => 2-trans,6-trans,10-trans-geranylgeranyl diphosphate(3-) + Diphosphate in the cytosol. Farnesyltranstransferase (EC 2.5.1.29), encoded by MSA_RS08995 or WP_016481182.1.
- Farnesyl diphosphate + Isopentenyl diphosphate => Diphosphate + trans,trans,cis-Geranylgeranyl diphosphate in the cytosol. Farnesyltranstransferase (Trans, Trans, Cis-Geranylgeranyl Diphosphate-Generating) (EC 2.5.1.-), encoded by MSA_RS09680.

Genes: MSA_RS02935, MSA_RS08995, WP_016481182.1, MSA_RS09680